Methane metabolism in Escherichia coli 97 0010
Subsystem of AGORA2 Escherichia coli 97 0010, a genome-scale metabolic model of Escherichia coli 97 0010, version 2.01. It holds 5 reactions and 6 genes.

1. 6-phospho-3-hexuloisomerase, EC 5.3.1.27
   D-arabino-6-Phospho-hex-3-ulose ⇌ D-Fructose 6-phosphate  (cytosol)
   Genes: WP_001149589.1 or EC970010_RS23790

2. alpha,beta-Dihydroxyethyl-TPP:formaldehyde glycolaldehydetransferase
   alpha,beta-Dihydroxyethyl-ThDP + formaldehyde ⇌ glycerone + H+ + Thiamine diphosphate  (cytosol)
   Genes: WP_000006821.1

3. D-Xylulose-5-phosphate:formaldehyde glycolaldehydetransferase
   formaldehyde + D-xylulose 5-phosphate(2-) ⇌ glycerone + Glyceraldehyde 3-phosphate  (cytosol)
   Genes: WP_000006821.1

4. formaldehyde dehydrogenase, EC 1.1.1, 1.1.1.284
   hydroxymethylglutathione + NAD+ ⇌ S-formylglutathionate(1-) + H+ + NADH  (cytosol)
   Genes: EC970010_RS02540 or WP_000842102.1

5. S-(hydroxymethyl)glutathione:NADP+ oxidoreductase, EC 1.1.1.284
   S-(hydroxymethyl)glutathione(1-) + NADP+ ⇌ S-formylglutathionate(1-) + H+ + NADPH  (cytosol)
   Genes: WP_000646142.1 or (WP_000842102.1 or EC970010_RS02540)